Thiamine metabolism in Fusobacterium nucleatum subsp. nucleatum ChDC F316
Subsystem of 1307428.4 (emmamglass/PATHGENN), a genome-scale metabolic model of Fusobacterium nucleatum subsp. nucleatum ChDC F316. It holds 7 reactions and 8 genes.
The model file names no subsystems; reactions are grouped by the subsystem or pathway that their identifiers have in BiGG, VMH, KEGG or MetaCyc, so a group may be only a fragment of its pathway.
Gene identifiers with a prefix, such as fnu:FN1464, appear to be sequence matches in KEGG and can belong to other species.

1. 1-Deoxy-D-Xylulose-5-Phosphate Synthase, EC 2.2.1.7
   Pyruvate + Glyceraldehyde3-phosphate + H+ => 1-deoxy-D-xylulose5-phosphate + CO2  (cytosol)
   Genes: fnu:FN1464 or fnu:FN1208

2. Hydroxymethylpyrimidine Kinase (Phosphorylating), EC 2.7.1.49
   Toxopyrimidine + ATP <=> ADP + H+ + 4-Amino-5-phosphomethyl-2-methylpyrimidine  (cytosol)
   Genes: fnu:FN1759

3. Hydroxymethylpyrimidine Phosphokinase, EC 2.7.4.7
   4-Amino-5-phosphomethyl-2-methylpyrimidine + ATP <=> 4-Amino-2-methyl-5-diphosphomethylpyrimidine + ADP  (cytosol)
   Genes: fnu:FN1759

4. Tmp-Ppase, EC 2.5.1.3
   4-Methyl-5--2-phosphoethyl-thiazole + H+ + 4-Amino-2-methyl-5-diphosphomethylpyrimidine <=> Thiamine phosphate + PPi  (cytosol)
   Genes: fnu:FN1758 or fnu:FN1752

5. Rxnqt-4191.D, EC 3.1.3.-, 3.1.3.100, 3.1.3.2
   H2O + Thiamine phosphate => Thiamin + Phosphate + H+  (cytosol)
   Genes: psuu:Psuf_007680 or fnu:FN0679

6. Thiamine Pyrophosphokinase, EC 2.7.6.2
   ATP + Thiamin <=> AMP + TPP + H+  (cytosol)
   Genes: fnu:FN0890

7. Thiamin Diphosphate Phosphohydrolase, EC 3.6.1.15
   H2O + TPP <=> Phosphate + H+ + Thiamine phosphate  (cytosol)
   Genes: psuu:Psuf_007680 or fnu:FN0679